Pathway: Metabolic pathways - Methylocella tundrae (part 6 of 8)
KEGG pathway mtun01100
Organism: Methylocella tundrae (Prokaryotes > Bacteria > Alphaproteobacteria > Methylocella)
Derived from the reference map by orthology, which does not show that the pathway is active here.

## Further reactions
2-Oxo-2,3-dihydrofuran-5-acetate <=> 3-Oxoadipate. 2-Oxo-2,3-dihydrofuran-5-acetate + H2O <=> 3-Oxoadipate (R02991, EC 3.1.1.24). Catalysed by 3-oxoadipate enol-lactonase: MTUNDRAET4_0258.1, MTUNDRAET4_1999.
1-Acyl-sn-glycerol 3-phosphate <=> Phosphatidate. Phosphatidate + CoA <=> 1-Acyl-sn-glycerol 3-phosphate + Acyl-CoA (R02241, EC 2.3.1.51). Catalysed by 1-acyl-sn-glycerol-3-phosphate acyltransferase: MTUNDRAET4_1752.
D-glycero-alpha-D-manno-Heptose 1,7-bisphosphate <=> D-glycero-alpha-D-manno-Heptose 1-phosphate. D-glycero-alpha-D-manno-Heptose 1,7-bisphosphate + H2O <=> D-glycero-alpha-D-manno-Heptose 1-phosphate + Orthophosphate (R09771, EC 3.1.3.83). Catalysed by D-glycero-D-manno-heptose 1,7-bisphosphate phosphatase: gmhB.
Prephenate <=> Phenylpyruvate. Prephenate <=> Phenylpyruvate + H2O + CO2 (R01373, EC 4.2.1.51). Catalysed by prephenate dehydratase: MTUNDRAET4_4278.
Phenylpyruvate <=> L-Phenylalanine. L-Phenylalanine + 2-Oxoglutarate <=> Phenylpyruvate + L-Glutamate (R00694, EC 2.6.1.1, 2.6.1.9). Catalysed by aspartate aminotransferase: aspC; histidinol-phosphate aminotransferase: hisC.
Prephenate <=> 3-(4-Hydroxyphenyl)pyruvate. Prephenate + NAD+ <=> 3-(4-Hydroxyphenyl)pyruvate + CO2 + NADH + H+ (R01728, EC 1.3.1.12). Catalysed by cyclohexadieny/prephenate dehydrogenase: tyrC (MTUNDRAET4_0586).
L-Arogenate <=> L-Tyrosine. L-Arogenate + NAD+ <=> L-Tyrosine + CO2 + NADH + H+ (R00732, EC 1.3.1.43). Catalysed by cyclohexadieny/prephenate dehydrogenase: tyrC.
4,5-Dihydroxyphthalate <=> 3,4-Dihydroxybenzoate. 4,5-Dihydroxyphthalate <=> 3,4-Dihydroxybenzoate + CO2 (R01635, EC 4.1.1.55). Catalysed by 4,5-dihydroxyphthalate decarboxylase: phtD (MTUNDRAET4_0231.1).
L-Arogenate <=> L-Phenylalanine. L-Arogenate <=> L-Phenylalanine + H2O + CO2 (R00691, EC 4.2.1.51). Catalysed by prephenate dehydratase: MTUNDRAET4_4278.
L-Ornithine <=> Putrescine. L-Ornithine <=> Putrescine + CO2 (R00670, EC 4.1.1.17). Catalysed by ornithine decarboxylase: MTUNDRAET4_0654, speF (MTUNDRAET4_1274).
N-Acylsphingosine <=> Glucosylceramide. UDP-glucose + N-Acylsphingosine <=> UDP + Glucosylceramide (R01497, EC 2.4.1.80). Catalysed by ceramide glucosyltransferase: MTUNDRAET4_0180, MTUNDRAET4_3347.
Benzene <=> Phenol. Benzene + Oxygen + NADH + H+ <=> Phenol + NAD+ + H2O (R10042, EC 1.14.13.244). Catalysed by phenol/toluene 2-monooxygenase (NADH) P3/A3: MTUNDRAET4_3883; phenol/toluene 2-monooxygenase (NADH) P1/A1: dmpL (MTUNDRAET4_3881); phenol/toluene 2-monooxygenase (NADH) P2/A2: dmpM (MTUNDRAET4_3882); phenol/toluene 2-monooxygenase (NADH) P4/A4: MTUNDRAET4_3885; phenol/toluene 2-monooxygenase (NADH) P5/A5: dmpP (MTUNDRAET4_3886).
Phenol <=> Catechol. Phenol + Oxygen + NADH + H+ <=> Catechol + NAD+ + H2O (R10043, EC 1.14.13.244). Catalysed by phenol/toluene 2-monooxygenase (NADH) P3/A3: MTUNDRAET4_3883; phenol/toluene 2-monooxygenase (NADH) P1/A1: dmpL; phenol/toluene 2-monooxygenase (NADH) P2/A2: dmpM; phenol/toluene 2-monooxygenase (NADH) P4/A4: MTUNDRAET4_3885; phenol/toluene 2-monooxygenase (NADH) P5/A5: dmpP.
Nitrate <=> Nitrite. Nitrate + Hydroquinone <=> Nitrite + Quinone + H2O (R09497, EC 1.7.5.1). Catalysed by nitrate reductase / nitrite oxidoreductase, alpha subunit: narG; nitrate reductase / nitrite oxidoreductase, beta subunit: narY; nitrate reductase gamma subunit: narV.
Thiosulfate <=> Tetrathionate. 2 Thiosulfate + 2 Ferricytochrome c <=> Tetrathionate + 2 Ferrocytochrome c (R00029, EC 1.8.2.2). Catalysed by thiosulfate dehydrogenase: MTUNDRAET4_0730.
GDP-4-dehydro-6-deoxy-D-mannose <=> GDP-L-fucose. GDP-L-fucose + NADP+ <=> GDP-4-dehydro-6-deoxy-D-mannose + NADPH + H+ (R05692, EC 1.1.1.271). Catalysed by GDP-L-fucose synthase: fcl (MTUNDRAET4_0088).
UDP-glucuronate <=> UDP-D-galacturonate (R01385, EC 5.1.3.6). Catalysed by UDP-glucuronate 4-epimerase: lspL (MTUNDRAET4_0641).
Hexadecanoic acid <=> Palmitoyl-CoA. ATP + Hexadecanoic acid + CoA <=> AMP + Palmitoyl-CoA + Diphosphate (R01280, EC 6.2.1.3). Catalysed by long-chain-fatty-acid---CoA ligase: fadD (MTUNDRAET4_0444), fadD (MTUNDRAET4_4264).
Ubiquinone + NADH + H+ => Ubiquinol + NAD+. Ubiquinone + NADH + H+ + 4 H+ <=> Ubiquinol + NAD+ + 4 H+ (R11945, EC 7.1.1.2). Catalysed by NADH-quinone oxidoreductase subunit A: nuoA (MTUNDRAET4_2465); NADH-quinone oxidoreductase subunit B: nuoB (MTUNDRAET4_2464); NADH-quinone oxidoreductase subunit C: nuoC (MTUNDRAET4_2463); NADH-quinone oxidoreductase subunit D: nuoD (MTUNDRAET4_2462); NADH-quinone oxidoreductase subunit E: nqo (MTUNDRAET4_2461); NADH-quinone oxidoreductase subunit F: nuoF (MTUNDRAET4_2460); NADH-quinone oxidoreductase subunit G: nqo (MTUNDRAET4_2459); NADH-quinone oxidoreductase subunit H: nuoH (MTUNDRAET4_2458); NADH-quinone oxidoreductase subunit I: nuoI (MTUNDRAET4_2457); NADH-quinone oxidoreductase subunit J: nuoJ (MTUNDRAET4_2456); NADH-quinone oxidoreductase subunit K: nuoK (MTUNDRAET4_2455); NADH-quinone oxidoreductase subunit L: nqo (MTUNDRAET4_2454); NADH-quinone oxidoreductase subunit M: nuoM (MTUNDRAET4_2453); NADH-quinone oxidoreductase subunit N: nuoN (MTUNDRAET4_2452).
D-Ribose 5-phosphate <=> 5-Phospho-alpha-D-ribose 1-diphosphate. ATP + D-Ribose 5-phosphate <=> AMP + 5-Phospho-alpha-D-ribose 1-diphosphate (R01049, EC 2.7.6.1). Catalysed by ribose-phosphate pyrophosphokinase: MTUNDRAET4_0215.1, prsA (MTUNDRAET4_0231).
2-Oxoadipate <=> Glutaryl-CoA. 2-Oxoadipate + CoA + NAD+ <=> Glutaryl-CoA + CO2 + NADH + H+ (R01933, EC 1.2.1.-). Catalysed by dihydrolipoyl dehydrogenase: lpdA, lpd; 2-oxoglutarate dehydrogenase E2 component (dihydrolipoamide succinyltransferase): sucB.
Malonyl-[acyl-carrier protein] + Hexadecanoyl-[acp] <=> 3-Oxostearoyl-[acp]. Hexadecanoyl-[acp] + Malonyl-[acyl-carrier protein] <=> 3-Oxostearoyl-[acp] + Acyl-carrier protein + CO2 (R07762, EC 2.3.1.179, 2.3.1.41). Catalysed by 3-oxoacyl-[acyl-carrier-protein] synthase I: fabB; 3-oxoacyl-[acyl-carrier-protein] synthase II: fabF.
3-Oxostearoyl-[acp] <=> (3R)-3-Hydroxyoctadecanoyl-[acyl-carrier protein]. 3-Oxostearoyl-[acp] + NADPH + H+ <=> (3R)-3-Hydroxyoctadecanoyl-[acyl-carrier protein] + NADP+ (R07763, EC 1.1.1.100). Catalysed by 3-oxoacyl-[acyl-carrier protein] reductase: MTUNDRAET4_0072, fabG.
(3R)-3-Hydroxyoctadecanoyl-[acyl-carrier protein] <=> (2E)-Octadecenoyl-[acp]. (3R)-3-Hydroxyoctadecanoyl-[acyl-carrier protein] <=> (2E)-Octadecenoyl-[acp] + H2O (R07764, EC 2.3.1.-, 4.2.1.-). Catalysed by 3-hydroxyacyl-[acyl-carrier-protein] dehydratase: fabZ.
(2E)-Octadecenoyl-[acp] <=> Octadecanoyl-[acyl-carrier protein]. (2E)-Octadecenoyl-[acp] + NADH + H+ <=> Octadecanoyl-[acyl-carrier protein] + NAD+ (R07765, EC 1.3.1.9). Catalysed by enoyl-[acyl-carrier protein] reductase I: fabI.
Retinol <=> Retinal. Retinol + NAD+ <=> Retinal + NADH + H+ (R02124, EC 1.1.1.1). Catalysed by alcohol dehydrogenase, propanol-preferring: adhA (MTUNDRAET4_2776).
CoA <=> Acyl-carrier protein. CoA + Apo-[acyl-carrier protein] <=> Adenosine 3',5'-bisphosphate + Acyl-carrier protein (R01625, EC 2.7.8.7). Catalysed by holo-[acyl-carrier protein] synthase: acpS (MTUNDRAET4_1398).
Pantetheine 4'-phosphate <=> Dephospho-CoA. Dephospho-CoA + H2O <=> Pantetheine 4'-phosphate + AMP (R03036, EC 3.6.1.9). Catalysed by nucleoside triphosphate diphosphatase: mazG (MTUNDRAET4_1127).
Acetoacetyl-CoA <=> Acetoacetate. Succinyl-CoA + Acetoacetate <=> Succinate + Acetoacetyl-CoA (R00410, EC 2.8.3.5). Catalysed by 3-oxoacid CoA-transferase subunit A: atoD (MTUNDRAET4_2353); 3-oxoacid CoA-transferase subunit B: atoA (MTUNDRAET4_2352).
Acetoacetyl-CoA <=> (S)-3-Hydroxybutanoyl-CoA. (S)-3-Hydroxybutanoyl-CoA + NADP+ <=> Acetoacetyl-CoA + NADPH + H+ (R01976, EC 1.1.1.157). Catalysed by 3-hydroxybutyryl-CoA dehydrogenase: hbdA.
(S)-3-Hydroxybutanoyl-CoA <=> (R)-3-Hydroxybutanoyl-CoA (R03276, EC 5.1.2.3). Catalysed by 3-hydroxyacyl-CoA dehydrogenase / enoyl-CoA hydratase / 3-hydroxybutyryl-CoA epimerase / enoyl-CoA isomerase: fadB.
(R)-3-Hydroxybutanoyl-CoA <=> Poly-beta-hydroxybutyrate. n (R)-3-Hydroxybutanoyl-CoA <=> Poly-beta-hydroxybutyrate + n CoA (R04254, EC 2.3.1.304). Catalysed by poly[(R)-3-hydroxyalkanoate] polymerase subunit PhaC: phaC (MTUNDRAET4_0065.1), phaC (MTUNDRAET4_2048), phaC (MTUNDRAET4_3194).
Poly-beta-hydroxybutyrate <=> (R)-3-((R)-3-Hydroxybutanoyloxy)butanoate. Poly-beta-hydroxybutyrate + H2O <=> Poly[(R)-3-hydroxybutanoate]x + (R)-3-((R)-3-Hydroxybutanoyloxy)butanoate (R05118, EC 3.1.1.75). Catalysed by poly(3-hydroxybutyrate) depolymerase: MTUNDRAET4_0461, MTUNDRAET4_1209, MTUNDRAET4_3109.
Propanoyl-CoA <=> Propanoyl phosphate. Propanoyl-CoA + Orthophosphate <=> Propanoyl phosphate + CoA (R00921, EC 2.3.1.8). Catalysed by phosphate acetyltransferase: MTUNDRAET4_3195.
Propanoyl-CoA <=> 2-Methylacetoacetyl-CoA. Propanoyl-CoA + Acetyl-CoA <=> CoA + 2-Methylacetoacetyl-CoA (R00927, EC 2.3.1.16). Catalysed by acetyl-CoA acyltransferase: MTUNDRAET4_0187.1.
Propanoyl-CoA <=> Enzyme N6-(S-propyldihydrolipoyl)lysine. Propanoyl-CoA + Enzyme N6-(dihydrolipoyl)lysine <=> CoA + Enzyme N6-(S-propyldihydrolipoyl)lysine (R10998, EC 2.3.1.168). Catalysed by 2-oxoisovalerate dehydrogenase E2 component (dihydrolipoyl transacylase): MTUNDRAET4_0309.1.
2,5-Dichloro-4-oxohex-2-enedioate <=> 2,5-Dichloro-carboxymethylenebut-2-en-4-olide. 2,5-Dichloro-carboxymethylenebut-2-en-4-olide + H2O <=> 2,5-Dichloro-4-oxohex-2-enedioate (R06835, EC 3.1.1.45). Catalysed by carboxymethylenebutenolidase: MTUNDRAET4_1337.
Fumarate <=> L-Aspartate. L-Aspartate <=> Fumarate + Ammonia (R00490, EC 4.3.1.1). Catalysed by aspartate ammonia-lyase: aspA (MTUNDRAET4_0897).
L-Glutamate <=> L-Glutamine. L-Glutamine + H2O <=> L-Glutamate + Ammonia (R00256, EC 3.5.1.2, 6.3.5.5). Catalysed by carbamoyl-phosphate synthase large subunit: carB; carbamoyl-phosphate synthase small subunit: carA; phosphoribosylformylglycinamidine synthase subunit PurQ / glutaminase: purQ.
L-Glutamate <=> D-Glutamate (R00260, EC 5.1.1.3). Catalysed by glutamate racemase: murI (MTUNDRAET4_0832).
2-Oxoglutarate <=> L-Glutamate. 2 L-Glutamate + NADP+ <=> L-Glutamine + 2-Oxoglutarate + NADPH + H+ (R00114, EC 1.4.1.13). Catalysed by glutamate synthase (NADPH) large chain: gltB; glutamate synthase (NADPH) small chain: gltD.
L-Glutamate <=> (S)-1-Pyrroline-5-carboxylate. (S)-1-Pyrroline-5-carboxylate + NAD+ + 2 H2O <=> L-Glutamate + NADH + H+ (R00707, EC 1.2.1.88). Catalysed by RHH-type transcriptional regulator, proline utilization regulon repressor / proline dehydrogenase / delta 1-pyrroline-5-carboxylate dehydrogenase: MTUNDRAET4_3482.
(4R)-4-Hydroxy-2-oxoglutarate <=> L-erythro-4-Hydroxyglutamate. L-erythro-4-Hydroxyglutamate + 2-Oxoglutarate <=> (4R)-4-Hydroxy-2-oxoglutarate + L-Glutamate (R05052, EC 2.6.1.1). Catalysed by aspartate aminotransferase: aspC.
L-erythro-4-Hydroxyglutamate <=> L-1-Pyrroline-3-hydroxy-5-carboxylate. L-1-Pyrroline-3-hydroxy-5-carboxylate + NAD+ + 2 H2O <=> L-erythro-4-Hydroxyglutamate + NADH + H+ (R04444, EC 1.2.1.88). Catalysed by RHH-type transcriptional regulator, proline utilization regulon repressor / proline dehydrogenase / delta 1-pyrroline-5-carboxylate dehydrogenase: MTUNDRAET4_3482.
L-erythro-4-Hydroxyglutamate <=> L-1-Pyrroline-3-hydroxy-5-carboxylate. L-1-Pyrroline-3-hydroxy-5-carboxylate + NADP+ + 2 H2O <=> L-erythro-4-Hydroxyglutamate + NADPH + H+ (R04445, EC 1.2.1.88). Catalysed by RHH-type transcriptional regulator, proline utilization regulon repressor / proline dehydrogenase / delta 1-pyrroline-5-carboxylate dehydrogenase: MTUNDRAET4_3482.
L-erythro-4-Hydroxyglutamate <=> L-4-Hydroxyglutamate semialdehyde. L-erythro-4-Hydroxyglutamate + NADH + H+ <=> L-4-Hydroxyglutamate semialdehyde + NAD+ + H2O (R05051, EC 1.2.1.88). Catalysed by RHH-type transcriptional regulator, proline utilization regulon repressor / proline dehydrogenase / delta 1-pyrroline-5-carboxylate dehydrogenase: MTUNDRAET4_3482.
(4R)-4-Hydroxy-2-oxoglutarate <=> L-erythro-4-Hydroxyglutamate. D-Aspartate + (4R)-4-Hydroxy-2-oxoglutarate <=> Oxaloacetate + L-erythro-4-Hydroxyglutamate (R05053, EC 2.6.1.21). Catalysed by D-alanine transaminase: dat (MTUNDRAET4_1124).
Glyoxylate <=> Glycolate. Glycolate + Acceptor <=> Glyoxylate + Reduced acceptor (R00476, EC 1.1.99.14). Catalysed by glycolate dehydrogenase FAD-linked subunit: glcD; glycolate dehydrogenase FAD-binding subunit: MTUNDRAET4_3023; glycolate dehydrogenase iron-sulfur subunit: glcF.
L-Serine + Glyoxylate <=> Glycine + Hydroxypyruvate. L-Serine + Pyruvate <=> Hydroxypyruvate + L-Alanine (R00585, EC 2.6.1.51). Catalysed by alanine-glyoxylate transaminase / serine-glyoxylate transaminase / serine-pyruvate transaminase: sgaA.
Pyridoxine <=> Pyridoxine phosphate. ATP + Pyridoxine <=> ADP + Pyridoxine phosphate (R01909, EC 2.7.1.35). Catalysed by pyridoxine kinase: pdxY (MTUNDRAET4_0829).
Glycine <=> L-Threonine. L-Threonine <=> Glycine + Acetaldehyde (R00751, EC 4.1.2.48). Catalysed by threonine aldolase: ltaE (MTUNDRAET4_4230).
alpha-Aminopropiononitrile <=> Alanine. alpha-Aminopropiononitrile + 2 H2O <=> Alanine + Ammonia (R03542, EC 3.5.5.1). Catalysed by nitrilase: MTUNDRAET4_3729.
gamma-Amino-gamma-cyanobutanoate <=> Glutamate. gamma-Amino-gamma-cyanobutanoate + 2 H2O <=> Glutamate + Ammonia (R01887, EC 3.5.5.1). Catalysed by nitrilase: MTUNDRAET4_3729.
Acetate <=> Acetyl adenylate. ATP + Acetate <=> Diphosphate + Acetyl adenylate (R00316, EC 6.2.1.1). Catalysed by acetyl-CoA synthetase: acs, acsA.
Acetyl adenylate <=> Acetyl-CoA. Acetyl adenylate + CoA <=> AMP + Acetyl-CoA (R00236, EC 6.2.1.1). Catalysed by acetyl-CoA synthetase: acs, acsA.
Acetaldehyde <=> Acetate. Acetaldehyde + NADP+ + H2O <=> Acetate + NADPH + H+ (R00711, EC 1.2.1.-). Catalysed by aldehyde dehydrogenase: acoD (MTUNDRAET4_2664).
alpha-D-Ribose 1,2-cyclic phosphate 5-phosphate <=> D-Ribose 1,5-bisphosphate. alpha-D-Ribose 1,2-cyclic phosphate 5-phosphate + H2O <=> D-Ribose 1,5-bisphosphate (R10205, EC 3.1.4.55). Catalysed by phosphoribosyl 1,2-cyclic phosphate phosphodiesterase: MTUNDRAET4_1129.
Acetyl phosphate <=> Acetate. Acetyl phosphate + H2O <=> Acetate + Orthophosphate (R00317, EC 3.6.1.7). Catalysed by acylphosphatase: MTUNDRAET4_0093.
Pyruvate <=> L-Cysteine. L-Cysteine + H2O <=> Hydrogen sulfide + Pyruvate + Ammonia (R00782, EC 4.4.1.13). Catalysed by cysteine-S-conjugate beta-lyase: metC.
L-Cystine <=> Thiocysteine. L-Cystine + H2O <=> Pyruvate + Ammonia + Thiocysteine (R02408, EC 4.4.1.13). Catalysed by cysteine-S-conjugate beta-lyase: metC.
L-Cysteate <=> 3-Sulfopyruvate. L-Cysteate + 2-Oxoglutarate <=> 3-Sulfopyruvate + L-Glutamate (R02433, EC 2.6.1.1). Catalysed by aspartate aminotransferase: aspC.
Pyruvate <=> D-Alanine. D-Alanine + 2-Oxoglutarate <=> Pyruvate + D-Glutamate (R01148, EC 2.6.1.21). Catalysed by D-alanine transaminase: dat.
D-Alanine <=> D-Alanyl-D-alanine. ATP + 2 D-Alanine <=> ADP + Orthophosphate + D-Alanyl-D-alanine (R01150, EC 6.3.2.4). Catalysed by D-alanine-D-alanine ligase: ddlB (MTUNDRAET4_1809).
Pyruvate <=> D-Alanine. D-Amino acid + Pyruvate <=> 2-Oxo acid + D-Alanine (R01344, EC 2.6.1.21). Catalysed by D-alanine transaminase: dat.
Pyruvate <=> Mercaptopyruvate. Mercaptopyruvate + Thioredoxin <=> Hydrogen sulfide + Pyruvate + Thioredoxin disulfide (R03105, EC 2.8.1.2). Catalysed by thiosulfate/3-mercaptopyruvate sulfurtransferase: sseA (MTUNDRAET4_0866).
Pyruvate <=> Acetate. Pyruvate + Ubiquinone + H2O <=> Acetate + Ubiquinol + CO2 (R03145, EC 1.2.5.1). Catalysed by pyruvate dehydrogenase (quinone): poxB (MTUNDRAET4_0165.1).
3-Sulfinylpyruvate <=> 3-Sulfino-L-alanine. 3-Sulfino-L-alanine + 2-Oxoglutarate <=> 3-Sulfinylpyruvate + L-Glutamate (R02619, EC 2.6.1.1). Catalysed by aspartate aminotransferase: aspC.
L-Cysteine + [Enzyme]-cysteine <=> [Enzyme]-S-sulfanylcysteine. [Enzyme]-cysteine + L-Cysteine <=> [Enzyme]-S-sulfanylcysteine + L-Alanine (R07460, EC 2.8.1.7). Catalysed by cysteine desulfurase: iscS (MTUNDRAET4_2335).
Mercaptopyruvate <=> L-Cysteine. L-Cysteine + 2-Oxoglutarate <=> Mercaptopyruvate + Glutamate (R00896, EC 2.6.1.1). Catalysed by aspartate aminotransferase: aspC.
Phosphoenolpyruvate <=> Pyruvate. Nucleoside triphosphate + Pyruvate <=> NDP + Phosphoenolpyruvate (R02320, EC 2.7.1.40). Catalysed by pyruvate kinase: pyk.
Oxaloacetate <=> L-Aspartate. L-Aspartate + H2O + Oxygen <=> Oxaloacetate + Ammonia + Hydrogen peroxide (R00357, EC 1.4.3.16). Catalysed by L-aspartate oxidase: nadB.
Glyoxylate <=> Glycolate. Glycolate + NAD+ <=> Glyoxylate + NADH + H+ (R00717, EC 1.1.1.26, 1.1.1.29). Catalysed by glyoxylate reductase: gyaR; glycerate dehydrogenase: hprA.
2-Oxoglutarate <=> Succinyl-CoA. 2-Oxoglutarate + CoA + NAD+ <=> Succinyl-CoA + CO2 + NADH + H+ (R08549, EC 1.2.1.105). Catalysed by 2-oxoglutarate dehydrogenase E1 component: sucA; dihydrolipoyl dehydrogenase: lpdA, lpd; 2-oxoglutarate dehydrogenase E2 component (dihydrolipoamide succinyltransferase): sucB.
D-Glutamate <=> D-Glutamine. D-Glutamine + H2O <=> D-Glutamate + Ammonia (R01579, EC 3.5.1.2). Catalysed by phosphoribosylformylglycinamidine synthase subunit PurQ / glutaminase: purQ.
2-Hydroxy-2,4-pentadienoate <=> 2-Hydroxy-6-oxoocta-2,4,7-trienoate. 2-Hydroxy-6-oxoocta-2,4,7-trienoate + H2O <=> 2-Hydroxy-2,4-pentadienoate + Acrylic acid (R05362, EC 3.7.1.9). Catalysed by 2-hydroxymuconate-semialdehyde hydrolase: dmpD.
2-Hydroxy-6-oxoocta-2,4,7-trienoate <=> 3-Vinylcatechol. 3-Vinylcatechol + Oxygen <=> 2-Hydroxy-6-oxoocta-2,4,7-trienoate (R05404, EC 1.13.11.2). Catalysed by catechol 2,3-dioxygenase: MTUNDRAET4_3888, xylE.
2-Methylprop-2-enoyl-CoA <=> (S)-3-Hydroxyisobutyryl-CoA. 2-Methylprop-2-enoyl-CoA + H2O <=> (S)-3-Hydroxyisobutyryl-CoA (R04224, EC 4.2.1.17). Catalysed by 3-hydroxyacyl-CoA dehydrogenase / enoyl-CoA hydratase / 3-hydroxybutyryl-CoA epimerase / enoyl-CoA isomerase: fadB.
(S)-3-Hydroxyisobutyrate <=> (S)-Methylmalonate semialdehyde. (S)-3-Hydroxyisobutyrate + NAD+ <=> (S)-Methylmalonate semialdehyde + NADH + H+ (R05066, EC 1.1.1.31). Catalysed by 3-hydroxyisobutyrate dehydrogenase: MTUNDRAET4_0762.
2-Methylpropanoyl-CoA <=> [Dihydrolipoyllysine-residue (2-methylpropanoyl)transferase] S-(2-methylpropanoyl)dihydrolipoyllysine. 2-Methylpropanoyl-CoA + Enzyme N6-(dihydrolipoyl)lysine <=> CoA + [Dihydrolipoyllysine-residue (2-methylpropanoyl)transferase] S-(2-methylpropanoyl)dihydrolipoyllysine (R02662, EC 2.3.1.168). Catalysed by 2-oxoisovalerate dehydrogenase E2 component (dihydrolipoyl transacylase): MTUNDRAET4_0309.1.
D-Phenylalanine <=> Phenylpyruvate. D-Phenylalanine + 2-Oxoglutarate <=> Phenylpyruvate + D-Glutamate (R01582, EC 2.6.1.21). Catalysed by D-alanine transaminase: dat.
2-Phenylacetamide <=> Phenylacetic acid. 2-Phenylacetamide + H2O <=> Phenylacetic acid + Ammonia (R02540, EC 3.5.1.4). Catalysed by amidase: amiE (MTUNDRAET4_1852), MTUNDRAET4_2178.
Phenylacetic acid <=> Phenylacetaldehyde. Phenylacetaldehyde + NAD+ + H2O <=> Phenylacetic acid + NADH + H+ (R02536, EC 1.2.1.39). Catalysed by phenylacetaldehyde dehydrogenase: dhaS (MTUNDRAET4_4236).
3-Fumarylpyruvate <=> Fumarate + Pyruvate. 3-Fumarylpyruvate + H2O <=> Fumarate + Pyruvate (R01085, EC 3.7.1.20). Catalysed by fumarylpyruvate hydrolase: MTUNDRAET4_0725.
4-Hydroxyphenylacetaldehyde <=> 4-Hydroxyphenylacetate. 4-Hydroxyphenylacetaldehyde + NAD+ + H2O <=> 4-Hydroxyphenylacetate + NADH + H+ (R02695, EC 1.2.1.39). Catalysed by phenylacetaldehyde dehydrogenase: dhaS.
Mandelonitrile <=> Prunasin. Prunasin + H2O <=> Mandelonitrile + D-Glucose (R02558, EC 3.2.1.21). Catalysed by beta-glucosidase: MTUNDRAET4_0844.
Prunasin <=> Amygdalin. Prunasin + D-Glucose <=> Amygdalin + H2O (R02985, EC 3.2.1.21). Catalysed by beta-glucosidase: MTUNDRAET4_0844.
Quercetin <=> Isoquercitrin. Isoquercitrin + H2O <=> Quercetin + beta-D-Glucose (R13065, EC 3.2.1.21). Catalysed by beta-glucosidase: MTUNDRAET4_0844.
Itaconate <=> Itaconyl-CoA. ATP + Itaconate + CoA <=> ADP + Orthophosphate + Itaconyl-CoA (R02404, EC 6.2.1.5). Catalysed by succinyl-CoA synthetase alpha subunit: sucD; succinyl-CoA synthetase beta subunit: sucC.
GTP <=> GMP. GTP + H2O <=> GMP + Diphosphate (R00426, EC 3.6.1.9). Catalysed by nucleoside triphosphate diphosphatase: mazG.
GTP <=> Guanosine 3'-diphosphate 5'-triphosphate. ATP + GTP <=> AMP + Guanosine 3'-diphosphate 5'-triphosphate (R00429, EC 2.7.6.5). Catalysed by GTP diphosphokinase / guanosine-3',5'-bis(diphosphate) 3'-diphosphatase: rsh (MTUNDRAET4_1400).
Guanosine 3'-diphosphate 5'-triphosphate <=> Guanosine 3',5'-bis(diphosphate). Guanosine 3'-diphosphate 5'-triphosphate + H2O <=> Guanosine 3',5'-bis(diphosphate) + Orthophosphate (R03409, EC 3.6.1.11, 3.6.1.40). Catalysed by exopolyphosphatase / guanosine-5'-triphosphate,3'-diphosphate pyrophosphatase: ppx (MTUNDRAET4_1295), MTUNDRAET4_4020.
Guanosine 3',5'-bis(diphosphate) <=> GDP. Guanosine 3',5'-bis(diphosphate) + H2O <=> GDP + Diphosphate (R00336, EC 3.1.7.2). Catalysed by GTP diphosphokinase / guanosine-3',5'-bis(diphosphate) 3'-diphosphatase: rsh.
GDP <=> GTP. GTP + Pyruvate <=> GDP + Phosphoenolpyruvate (R00430, EC 2.7.1.40). Catalysed by pyruvate kinase: pyk.
GTP <=> 3',5'-Cyclic GMP. GTP <=> 3',5'-Cyclic GMP + Diphosphate (R00434, EC 4.6.1.1). Catalysed by adenylate cyclase: MTUNDRAET4_0115, MTUNDRAET4_0485, MTUNDRAET4_3141.
Guanine <=> GMP. GMP + Diphosphate <=> Guanine + 5-Phospho-alpha-D-ribose 1-diphosphate (R01229, EC 2.4.2.22). Catalysed by xanthine phosphoribosyltransferase: gpt (MTUNDRAET4_2029).
Xanthine <=> Xanthosine 5'-phosphate. Xanthosine 5'-phosphate + Diphosphate <=> Xanthine + 5-Phospho-alpha-D-ribose 1-diphosphate (R02142, EC 2.4.2.22). Catalysed by xanthine phosphoribosyltransferase: gpt.
Xanthosine 5'-phosphate <=> Xanthosine. Xanthosine 5'-phosphate + H2O <=> Xanthosine + Orthophosphate (R02719, EC 3.1.3.5). Catalysed by 5'/3'-nucleotidase: surE.
dGTP <=> dGMP. dGTP + H2O <=> dGMP + Diphosphate (R01855, EC 3.6.1.-). Catalysed by XTP/dITP diphosphohydrolase: MTUNDRAET4_3683.
dGTP <=> Deoxyguanosine. dGTP + H2O <=> Deoxyguanosine + Triphosphate (R01856, EC 3.1.5.1). Catalysed by dGTPase: MTUNDRAET4_1080.
Deoxyguanosine <=> dGMP. dGMP + H2O <=> Deoxyguanosine + Orthophosphate (R01968, EC 3.1.3.5, 3.1.3.89). Catalysed by 5'/3'-nucleotidase: surE; 5'-nucleotidase: MTUNDRAET4_0049.2, MTUNDRAET4_0719.
Dihydrofolate <=> Folate. Dihydrofolate + NAD+ <=> Folate + NADH + H+ (R02235, EC 1.5.1.3). Catalysed by dihydrofolate reductase: MTUNDRAET4_1191.
Folate <=> Tetrahydrofolate. Tetrahydrofolate + 2 NAD+ <=> Folate + 2 NADH + 2 H+ (R00937, EC 1.5.1.3). Catalysed by dihydrofolate reductase: MTUNDRAET4_1191.
Tetrahydrofolate <=> 10-Formyltetrahydrofolate. 10-Formyltetrahydrofolate + H2O <=> Formate + Tetrahydrofolate (R00944, EC 3.5.1.10). Catalysed by formyltetrahydrofolate deformylase: MTUNDRAET4_0246.1.
Folinic acid <=> 5,10-Methenyltetrahydrofolate. ATP + Folinic acid + H+ <=> ADP + Orthophosphate + 5,10-Methenyltetrahydrofolate (R02301, EC 6.3.3.2). Catalysed by 5-formyltetrahydrofolate cyclo-ligase: MTUNDRAET4_2747, MTUNDRAET4_3756.
Tetrahydrofolate <=> 10-Formyltetrahydrofolate. L-Methionyl-tRNA + 10-Formyltetrahydrofolate <=> Tetrahydrofolate + N-Formylmethionyl-tRNA (R03940, EC 2.1.2.9). Catalysed by methionyl-tRNA formyltransferase: fmt (MTUNDRAET4_0686).
Tetrahydrofolate <=> 5,10-Methenyltetrahydrofolate. 5'-Phosphoribosylglycinamide + 5,10-Methenyltetrahydrofolate + H2O <=> 5'-Phosphoribosyl-N-formylglycinamide + Tetrahydrofolate (R04326, EC 2.1.2.2). Catalysed by phosphoribosylglycinamide formyltransferase 1: purN.
Folate <=> Tetrahydrofolate. Tetrahydrofolate + 2 NADP+ <=> Folate + 2 NADPH + 2 H+ (R00940, EC 1.5.1.3). Catalysed by dihydrofolate reductase: MTUNDRAET4_1191.
Dihydrofolate <=> Folate. Dihydrofolate + NADP+ <=> Folate + NADPH + H+ (R02236, EC 1.5.1.3). Catalysed by dihydrofolate reductase: MTUNDRAET4_1191.
L-Methionine <=> Methanethiol. O-Acetyl-L-homoserine + Methanethiol <=> L-Methionine + Acetate (R00651, EC 2.5.1.49). Catalysed by O-acetylhomoserine (thiol)-lyase: MTUNDRAET4_0240.
Thiosulfate <=> Sulfite. Thiosulfate + Cyanide ion <=> Sulfite + Thiocyanate (R01931, EC 2.8.1.1). Catalysed by thiosulfate/3-mercaptopyruvate sulfurtransferase: sseA.
Adenosine <=> Adenine. Adenosine + Orthophosphate <=> Adenine + alpha-D-Ribose 1-phosphate (R01561, EC 2.4.2.1). Catalysed by purine-nucleoside/S-methyl-5'-thioadenosine phosphorylase / adenosine deaminase: MTUNDRAET4_0679.
AMP <=> Adenine. AMP + Diphosphate <=> Adenine + 5-Phospho-alpha-D-ribose 1-diphosphate (R00190, EC 2.4.2.7). Catalysed by adenine phosphoribosyltransferase: apt (MTUNDRAET4_3688).
ATP <=> AMP. ATP + H2O <=> AMP + Diphosphate (R00087, EC 3.6.1.9). Catalysed by nucleoside triphosphate diphosphatase: mazG.
ATP <=> 3',5'-Cyclic AMP. ATP <=> 3',5'-Cyclic AMP + Diphosphate (R00089, EC 4.6.1.1). Catalysed by adenylate cyclase: MTUNDRAET4_0115, MTUNDRAET4_0485, MTUNDRAET4_3141.
dATP <=> dADP. dATP + Pyruvate <=> dADP + Phosphoenolpyruvate (R01138, EC 2.7.1.40). Catalysed by pyruvate kinase: pyk.
dADP <=> dAMP. ATP + dAMP <=> ADP + dADP (R01547, EC 2.7.4.3). Catalysed by adenylate kinase: adk.
dAMP <=> Deoxyadenosine. dAMP + H2O <=> Deoxyadenosine + Orthophosphate (R02088, EC 3.1.3.5, 3.1.3.89). Catalysed by 5'/3'-nucleotidase: surE; 5'-nucleotidase: MTUNDRAET4_0049.2, MTUNDRAET4_0719.
S-Methyl-5-thio-D-ribulose 1-phosphate <=> S-Methyl-1-thio-D-xylulose 5-phosphate (R12718, EC 5.3.3.23). Catalysed by S-methyl-5-thioribulose 1-phosphate isomerase: rlp (MTUNDRAET4_0551).
S-Methyl-1-thio-D-xylulose 5-phosphate <=> 1-Deoxy-D-xylulose 5-phosphate. S-Methyl-1-thio-D-xylulose 5-phosphate + Glutathione <=> 1-Deoxy-D-xylulose 5-phosphate + S-(Methylsulfanyl)glutathione (R12946, EC 2.8.4.6). Catalysed by S-methyl-1-thioxylulose 5-phosphate methylthiotransferase: MTUNDRAET4_0552.
Cob(I)yrinate a,c diamide <=> Adenosyl cobyrinate a,c diamide. Cob(I)yrinate a,c diamide + ATP <=> Adenosyl cobyrinate a,c diamide + Triphosphate (R05220, EC 2.5.1.17). Catalysed by cob(I)alamin adenosyltransferase: MTUNDRAET4_0351; cob(I)alamin adenosyltransferase: cobO.
1-(5'-Phosphoribosyl)-5-amino-4-imidazolecarboxamide <=> 5-Amino-4-imidazolecarboxyamide. 1-(5'-Phosphoribosyl)-5-amino-4-imidazolecarboxamide + Diphosphate <=> 5-Amino-4-imidazolecarboxyamide + 5-Phospho-alpha-D-ribose 1-diphosphate (R04378, EC 2.4.2.7). Catalysed by adenine phosphoribosyltransferase: apt.
Dimethylallyl diphosphate <=> tRNA containing 6-isopentenyladenosine. Dimethylallyl diphosphate + tRNA adenine <=> Diphosphate + tRNA containing 6-isopentenyladenosine (R01122, EC 2.5.1.75). Catalysed by tRNA dimethylallyltransferase: miaA (MTUNDRAET4_2118).
3-Methyl-2-oxobutanoic acid <=> [Dihydrolipoyllysine-residue (2-methylpropanoyl)transferase] S-(2-methylpropanoyl)dihydrolipoyllysine. 3-Methyl-2-oxobutanoic acid + Enzyme N6-(lipoyl)lysine <=> [Dihydrolipoyllysine-residue (2-methylpropanoyl)transferase] S-(2-methylpropanoyl)dihydrolipoyllysine + CO2 (R01701, EC 1.2.4.4). Catalysed by 2-oxoisovalerate dehydrogenase E1 component subunit alpha: MTUNDRAET4_0311.1; 2-oxoisovalerate dehydrogenase E1 component subunit beta: pdhB.
2-Oxobutanoate <=> 2-(alpha-Hydroxypropyl)thiamine diphosphate. 2-Oxobutanoate + Thiamin diphosphate <=> 2-(alpha-Hydroxypropyl)thiamine diphosphate + CO2 (R10996, EC 1.2.4.4). Catalysed by 2-oxoisovalerate dehydrogenase E1 component subunit alpha: MTUNDRAET4_0311.1; 2-oxoisovalerate dehydrogenase E1 component subunit beta: pdhB.
2-(alpha-Hydroxypropyl)thiamine diphosphate <=> Enzyme N6-(S-propyldihydrolipoyl)lysine. 2-(alpha-Hydroxypropyl)thiamine diphosphate + Enzyme N6-(lipoyl)lysine <=> Enzyme N6-(S-propyldihydrolipoyl)lysine + Thiamin diphosphate (R10997, EC 1.2.4.4). Catalysed by 2-oxoisovalerate dehydrogenase E1 component subunit alpha: MTUNDRAET4_0311.1; 2-oxoisovalerate dehydrogenase E1 component subunit beta: pdhB.
(S)-3-Methyl-2-oxopentanoic acid <=> [Dihydrolipoyllysine-residue (2-methylpropanoyl)transferase] S-(2-methylbutanoyl)dihydrolipoyllysine. (S)-3-Methyl-2-oxopentanoic acid + Enzyme N6-(lipoyl)lysine <=> [Dihydrolipoyllysine-residue (2-methylpropanoyl)transferase] S-(2-methylbutanoyl)dihydrolipoyllysine + CO2 (R04225, EC 1.2.4.4). Catalysed by 2-oxoisovalerate dehydrogenase E1 component subunit alpha: MTUNDRAET4_0311.1; 2-oxoisovalerate dehydrogenase E1 component subunit beta: pdhB.
(S)-2-Methylbutanoyl-CoA <=> [Dihydrolipoyllysine-residue (2-methylpropanoyl)transferase] S-(2-methylbutanoyl)dihydrolipoyllysine. (S)-2-Methylbutanoyl-CoA + Enzyme N6-(dihydrolipoyl)lysine <=> CoA + [Dihydrolipoyllysine-residue (2-methylpropanoyl)transferase] S-(2-methylbutanoyl)dihydrolipoyllysine (R03174, EC 2.3.1.168). Catalysed by 2-oxoisovalerate dehydrogenase E2 component (dihydrolipoyl transacylase): MTUNDRAET4_0309.1.
D-Fructose <=> D-Fructose 6-phosphate. ATP + D-Fructose <=> ADP + D-Fructose 6-phosphate (R00760, EC 2.7.1.4). Catalysed by fructokinase: mak (MTUNDRAET4_1204).
D-Fructose 1-phosphate <=> Glycerone phosphate. D-Fructose 1-phosphate <=> Glycerone phosphate + D-Glyceraldehyde (R02568, EC 4.1.2.13). Catalysed by fructose-bisphosphate aldolase, class II: cfxB; fructose-bisphosphate aldolase, class I: MTUNDRAET4_4259.
